One subsystem of v4.1.2 (Halion1/dFBA-Y.lipo), a genome-scale metabolic model of Yarrowia lipolytica: 3 reactions.

1. diglyceride transport, cytoplasm-lipid particle
   diglyceride [cytoplasm] <=> diglyceride [lipid particle]
   Note: Collapsed lipid metabolism

2. linoleoyl-CoA transport, cytoplasm-lipid particle
   linoleoyl-CoA [cytoplasm] <=> linoleoyl-CoA [lipid particle]
   Note: Manual curation from iYali4

3. octadecenoate (n-C18:1) transport
   linoleate [cytoplasm] <=> linoleate [lipid particle]
   Note: Manual curation from iYali4

Subsystem: Transport, lipid particle